# Pyrimidine metabolism - Vibrio cholerae O49 1154-74
KEGG pathway vcx00240
Organism: Vibrio cholerae O49 1154-74 (Prokaryotes > Bacteria > other Gammaproteobacteria > Vibrio)
The steps and any description are KEGG's general ones. This genome's genes are matched to them by orthology.
Class: Metabolism > Nucleotide metabolism

De novo pyrimidine biosynthesis, glutamine (+ PRPP) => UMP (module M00051, complete in this genome):
Step 1: L-Glutamine => Carbamoyl phosphate. 2 ATP + L-Glutamine + HCO3- + H2O <=> 2 ADP + Orthophosphate + L-Glutamate + Carbamoyl phosphate (R00575, EC 6.3.5.5). Catalysed by carbamoyl-phosphate synthase large subunit: carB (VAA049_503); carbamoyl-phosphate synthase small subunit: carA (VAA049_502).
Step 2: Carbamoyl phosphate => N-Carbamoyl-L-aspartate. Carbamoyl phosphate + L-Aspartate <=> Orthophosphate + N-Carbamoyl-L-aspartate (R01397, EC 2.1.3.2). Catalysed by aspartate carbamoyltransferase catalytic subunit: pyrB (VAA049_382); aspartate carbamoyltransferase regulatory subunit: pyrI (VAA049_381).
Step 3: N-Carbamoyl-L-aspartate <=> (S)-Dihydroorotate. (S)-Dihydroorotate + H2O <=> N-Carbamoyl-L-aspartate (R01993, EC 3.5.2.3). Catalysed by dihydroorotase: pyrC (VAA049_2065).
Step 4: (S)-Dihydroorotate <=> Orotate. (S)-Dihydroorotate + Quinone <=> Orotate + Hydroquinone (R01868, EC 1.3.5.2). Catalysed by dihydroorotate dehydrogenase: pyrD (VAA049_1304).
Step 5: Orotate + 5-Phospho-alpha-D-ribose 1-diphosphate <=> Orotidine 5'-phosphate. Orotidine 5'-phosphate + Diphosphate <=> Orotate + 5-Phospho-alpha-D-ribose 1-diphosphate (R01870, EC 2.4.2.10). Catalysed by orotate phosphoribosyltransferase: pyrE (VAA049_3490).
Step 6: Orotidine 5'-phosphate => UMP. Orotidine 5'-phosphate <=> UMP + CO2 (R00965, EC 4.1.1.23). Catalysed by orotidine-5'-phosphate decarboxylase: pyrF (VAA049_964).

Pyrimidine ribonucleotide biosynthesis, UMP => UDP/UTP,CDP/CTP (module M00052, complete in this genome):
Step 1: UMP <=> UDP. ATP + UMP <=> ADP + UDP (R00158, EC 2.7.4.22). Catalysed by uridylate kinase: pyrH (VAA049_620).
Step 2: UDP <=> UTP. ATP + UDP <=> ADP + UTP (R00156, EC 2.7.4.6). Catalysed by nucleoside-diphosphate kinase: VAA049_2941.
Step 3: UTP => CTP. ATP + UTP + Ammonia <=> ADP + Orthophosphate + CTP (R00571, EC 6.3.4.2). Catalysed by CTP synthase: pyrG (VAA049_446). Alternatively: ATP + UTP + L-Glutamine + H2O <=> ADP + Orthophosphate + CTP + L-Glutamate (R00573, EC 6.3.4.2). Catalysed by CTP synthase: pyrG.
Step 4: CTP <=> CDP. ATP + CDP <=> ADP + CTP (R00570, EC 2.7.4.6). Catalysed by nucleoside-diphosphate kinase: VAA049_2941.

Deoxyribonucleotide biosynthesis, ADP/GDP/CDP/UDP => dATP/dGTP/dCTP/dUTP (module M00053, complete in this genome):
Step 1: ADP => dADP. dADP + Thioredoxin disulfide + H2O <=> Thioredoxin + ADP (R02017, EC 1.17.4.1). Catalysed by ribonucleoside-diphosphate reductase alpha chain: VAA049_1537; ribonucleoside-diphosphate reductase beta chain: VAA049_1538.
Step 2: dADP => dATP. ATP + dADP <=> ADP + dATP (R01137, EC 2.7.4.6). Catalysed by nucleoside-diphosphate kinase: VAA049_2941.
Step 3: New starting compound: GDP => dGDP. dGDP + Thioredoxin disulfide + H2O <=> GDP + Thioredoxin (R02019, EC 1.17.4.1). Catalysed by ribonucleoside-diphosphate reductase alpha chain: VAA049_1537; ribonucleoside-diphosphate reductase beta chain: VAA049_1538.
Step 4: dGDP => dGTP. ATP + dGDP <=> ADP + dGTP (R01857, EC 2.7.4.6). Catalysed by nucleoside-diphosphate kinase: VAA049_2941.
Step 5: New starting compound: CDP => dCDP. dCDP + Thioredoxin disulfide + H2O <=> Thioredoxin + CDP (R02024, EC 1.17.4.1). Catalysed by ribonucleoside-diphosphate reductase alpha chain: VAA049_1537; ribonucleoside-diphosphate reductase beta chain: VAA049_1538.
Step 6: dCDP <=> dCTP. ATP + dCDP <=> ADP + dCTP (R02326, EC 2.7.4.6). Catalysed by nucleoside-diphosphate kinase: VAA049_2941.
Step 7: New starting compound: UDP => dUDP. dUDP + Thioredoxin disulfide + H2O <=> Thioredoxin + UDP (R02018, EC 1.17.4.1). Catalysed by ribonucleoside-diphosphate reductase alpha chain: VAA049_1537; ribonucleoside-diphosphate reductase beta chain: VAA049_1538.
Step 8: dUDP <=> dUTP. ATP + dUDP <=> ADP + dUTP (R02331, EC 2.7.4.6). Catalysed by nucleoside-diphosphate kinase: VAA049_2941.

Pyrimidine deoxyribonucleotide biosynthesis, UDP => dTTP (module M00938, partly present):
Step 1: UDP => dUDP. Reaction R02018 (VAA049_1537, VAA049_1538), as in step 7 of module M00053.
Step 2: dUDP <=> dUTP. Reaction R02331 (VAA049_2941), as in step 8 of module M00053.
Step 3: dUTP => dUMP. Reaction R02100. No gene is listed for this step.
Step 4: dUMP => dTMP. dUMP + 5,10-Methylenetetrahydrofolate <=> Dihydrofolate + dTMP (R02101, EC 2.1.1.45). Catalysed by thymidylate synthase: thyA (VAA049_3017).
Step 5: dTMP => dTDP. ATP + dTMP <=> ADP + dTDP (R02094, EC 2.7.4.9). Catalysed by dTMP kinase: tmk (VAA049_863).
Step 6: dTDP <=> dTTP. ATP + dTDP <=> ADP + dTTP (R02093, EC 2.7.4.6). Catalysed by nucleoside-diphosphate kinase: VAA049_2941.

Further reactions:
- Uracil => UMP. UMP + Diphosphate <=> Uracil + 5-Phospho-alpha-D-ribose 1-diphosphate (R00966, EC 2.4.2.9). Catalysed by uracil phosphoribosyltransferase: upp (VAA049_651).
- UMP => Uridine. UMP + H2O <=> Uridine + Orthophosphate (R00963, EC 3.1.3.5, 3.1.3.-). Catalysed by 5'-nucleotidase: VAA049_2400; 5'/3'-nucleotidase: surE (VAA049_3163); pyrimidine 5'-nucleotidase: VAA049_2330; 5'-nucleotidase / UDP-sugar diphosphatase: VAA049_718.
- Uridine => UMP. ATP + Uridine <=> ADP + UMP (R00964, EC 2.7.1.48). Catalysed by uridine kinase: udk (VAA049_2715).
- UMP => Uracil. UMP + H2O <=> Uracil + D-Ribose 5-phosphate (R12955, EC 3.2.2.10). Catalysed by pyrimidine/purine-5'-nucleotide nucleosidase: VAA049_2845.
- Uridine => UMP. UTP + Uridine <=> UDP + UMP (R00967). Catalysed by uridine kinase: udk.
- Uridine => UMP. GTP + Uridine <=> GDP + UMP (R00968, EC 2.7.1.48). Catalysed by uridine kinase: udk.
- Uridine => UMP. ITP + Uridine <=> IDP + UMP (R00970). Catalysed by uridine kinase: udk.
- Uridine <=> Uracil. Uridine + Orthophosphate <=> Uracil + alpha-D-Ribose 1-phosphate (R01876, EC 2.4.2.2, 2.4.2.3). Catalysed by uridine phosphorylase: udp (VAA049_2719); purine/pyrimidine-nucleoside phosphorylase: VAA049_2025.
- Uridine => UMP. dGTP + Uridine <=> dGDP + UMP (R01880). Catalysed by uridine kinase: udk.
- Uridine => UMP. dTTP + Uridine <=> dTDP + UMP (R02097). Catalysed by uridine kinase: udk.
- Uridine => UMP. dCTP + Uridine <=> dCDP + UMP (R02327). Catalysed by uridine kinase: udk.
- Uridine => UMP. dUTP + Uridine <=> dUDP + UMP (R02332). Catalysed by uridine kinase: udk.
- dUMP => dUDP. ATP + dUMP <=> ADP + dUDP (R02098, EC 2.7.4.9). Catalysed by dTMP kinase: tmk.
- dUMP => Deoxyuridine. dUMP + H2O <=> Deoxyuridine + Orthophosphate (R02102, EC 3.1.3.5, 3.1.3.89, 3.1.3.-). Catalysed by 5'-nucleotidase: VAA049_2400; 5'/3'-nucleotidase: surE; 5'-deoxynucleotidase: VAA049_901; pyrimidine 5'-nucleotidase: VAA049_2330; 5'-nucleotidase / UDP-sugar diphosphatase: VAA049_718.
- Deoxyuridine => dUMP. ATP + Deoxyuridine <=> ADP + dUMP (R02099, EC 2.7.1.21). Catalysed by thymidine kinase: VAA049_2573.
- Deoxyuridine <=> Uracil. Deoxyuridine + Orthophosphate <=> Uracil + 2-Deoxy-D-ribose 1-phosphate (R02484, EC 2.4.2.3, 2.4.2.4). Catalysed by uridine phosphorylase: udp; thymidine phosphorylase: deoA (VAA049_539).
- dTMP => Thymidine. dTMP + H2O <=> Thymidine + Orthophosphate (R01569, EC 3.1.3.5, 3.1.3.89, 3.1.3.-). Catalysed by 5'-nucleotidase: VAA049_2400; 5'/3'-nucleotidase: surE; 5'-deoxynucleotidase: VAA049_901; pyrimidine 5'-nucleotidase: VAA049_2330; 5'-nucleotidase / UDP-sugar diphosphatase: VAA049_718.
- Thymidine => dTMP. ATP + Thymidine <=> ADP + dTMP (R01567, EC 2.7.1.21). Catalysed by thymidine kinase: VAA049_2573.
- dTMP => Thymine. dTMP + H2O <=> Thymine + 2-Deoxy-D-ribose 1-phosphate (R12956, EC 3.2.2.10). Catalysed by pyrimidine/purine-5'-nucleotide nucleosidase: VAA049_2845.
- Thymidine <=> Thymine + 2-Deoxy-D-ribose 1-phosphate. Thymidine + Orthophosphate <=> Thymine + 2-Deoxy-D-ribose 1-phosphate (R01570, EC 2.4.2.2, 2.4.2.4). Catalysed by thymidine phosphorylase: deoA; purine/pyrimidine-nucleoside phosphorylase: VAA049_2025.
- dTTP => dTMP. dTTP + H2O <=> dTMP + Diphosphate (R11323, EC 3.6.1.9, 3.6.1.-). Catalysed by nucleoside triphosphate diphosphatase: VAA049_445; nucleoside triphosphate pyrophosphatase: maf (VAA049_3257).
- UTP => UMP. UTP + H2O <=> UMP + Diphosphate (R00662, EC 3.6.1.9, 3.6.1.-). Catalysed by nucleoside triphosphate diphosphatase: VAA049_445; nucleoside triphosphate pyrophosphatase: maf; UTP pyrophosphatase: VAA049_1189.
- UTP => dUTP. UTP + Formate <=> dUTP + CO2 + H2O (R11635, EC 1.1.98.6). Catalysed by ribonucleoside-triphosphate reductase (formate): nrdD (VAA049_2431).
- CTP => CMP. CTP + H2O <=> CMP + Diphosphate (R00515, EC 3.6.1.9, 3.6.1.-). Catalysed by nucleoside triphosphate diphosphatase: VAA049_445; nucleoside triphosphate pyrophosphatase: maf.
- CMP => Cytosine. CMP + H2O <=> Cytosine + D-Ribose 5-phosphate (R00510, EC 3.2.2.10). Catalysed by pyrimidine/purine-5'-nucleotide nucleosidase: VAA049_2845.
- Cytosine <=> Cytidine. Cytidine + Orthophosphate <=> Cytosine + alpha-D-Ribose 1-phosphate (R02296, EC 2.4.2.2). Catalysed by purine/pyrimidine-nucleoside phosphorylase: VAA049_2025.
- Cytidine => CMP. ATP + Cytidine <=> ADP + CMP (R00513, EC 2.7.1.48). Catalysed by uridine kinase: udk.
- CMP => Cytidine. CMP + H2O <=> Cytidine + Orthophosphate (R00511, EC 3.1.3.5, 3.1.3.-). Catalysed by 5'-nucleotidase: VAA049_2400; 5'/3'-nucleotidase: surE; pyrimidine 5'-nucleotidase: VAA049_2330; 5'-nucleotidase / UDP-sugar diphosphatase: VAA049_718.
- Cytidine => CMP. UTP + Cytidine <=> UDP + CMP (R00516). Catalysed by uridine kinase: udk.
- CMP <=> CDP. ATP + CMP <=> ADP + CDP (R00512, EC 2.7.4.25). Catalysed by CMP/dCMP kinase: cmk (VAA049_959).
- dCMP => dUMP. dCMP + H2O <=> dUMP + Ammonia (R01663, EC 3.5.4.12). Catalysed by dCMP deaminase: VAA049_2135.
- dCMP => Deoxycytidine. dCMP + H2O <=> Deoxycytidine + Orthophosphate (R01664, EC 3.1.3.5, 3.1.3.89, 3.1.3.-). Catalysed by 5'-nucleotidase: VAA049_2400; 5'/3'-nucleotidase: surE; 5'-deoxynucleotidase: VAA049_901; pyrimidine 5'-nucleotidase: VAA049_2330; 5'-nucleotidase / UDP-sugar diphosphatase: VAA049_718.
- dCMP <=> dCDP. ATP + dCMP <=> ADP + dCDP (R01665, EC 2.7.4.25). Catalysed by CMP/dCMP kinase: cmk.
- 2'-Deoxy-5-hydroxymethylcytidine-5'-diphosphate => 2'-Deoxy-5-hydroxymethylcytidine-5'-triphosphate. 2'-Deoxy-5-hydroxymethylcytidine-5'-diphosphate + ATP <=> 2'-Deoxy-5-hydroxymethylcytidine-5'-triphosphate + ADP (R00139, EC 2.7.4.6). Catalysed by nucleoside-diphosphate kinase: VAA049_2941.
- Deoxycytidine => Deoxyuridine. Deoxycytidine + H2O <=> Deoxyuridine + Ammonia (R02485, EC 3.5.4.5). Catalysed by cytidine deaminase: cdd (VAA049_2513).
- Cytidine => CMP. GTP + Cytidine <=> GDP + CMP (R00517, EC 2.7.1.48). Catalysed by uridine kinase: udk.
- Cytidine => CMP. dATP + Cytidine <=> dADP + CMP (R01548). Catalysed by uridine kinase: udk.
- Cytidine => Uridine. Cytidine + H2O <=> Uridine + Ammonia (R01878, EC 3.5.4.5). Catalysed by cytidine deaminase: cdd.
- Cytidine => CMP. dGTP + Cytidine <=> dGDP + CMP (R02091). Catalysed by uridine kinase: udk.
- Cytidine => CMP. dCTP + Cytidine <=> dCDP + CMP (R02371). Catalysed by uridine kinase: udk.
- Cytidine => CMP. dUTP + Cytidine <=> dUDP + CMP (R02372). Catalysed by uridine kinase: udk.
- CTP => dCTP. CTP + Formate <=> dCTP + CO2 + H2O (R11636, EC 1.1.98.6). Catalysed by ribonucleoside-triphosphate reductase (formate): nrdD.
- 2',3'-Cyclic UMP => 3'-UMP. 2',3'-Cyclic UMP + H2O <=> 3'-UMP (R03538, EC 3.1.4.16). Catalysed by 2',3'-cyclic-nucleotide 2'-phosphodiesterase / 3'-nucleotidase: cpdB (VAA049_335), VAA049_479.
- 3'-UMP => Uridine. 3'-UMP + H2O <=> Uridine + Orthophosphate (R01877, EC 3.1.3.6). Catalysed by 2',3'-cyclic-nucleotide 2'-phosphodiesterase / 3'-nucleotidase: cpdB, VAA049_479; 5'/3'-nucleotidase: surE.
- 2',3'-Cyclic CMP => 3'-CMP. 2',3'-Cyclic CMP + H2O <=> 3'-CMP (R03929, EC 3.1.4.16). Catalysed by 2',3'-cyclic-nucleotide 2'-phosphodiesterase / 3'-nucleotidase: cpdB, VAA049_479.
- 3'-CMP => Cytidine. 3'-CMP + H2O <=> Cytidine + Orthophosphate (R02370, EC 3.1.3.6). Catalysed by 2',3'-cyclic-nucleotide 2'-phosphodiesterase / 3'-nucleotidase: cpdB, VAA049_479; 5'/3'-nucleotidase: surE.

Modules complete in this genome:
- De novo pyrimidine biosynthesis, glutamine (+ PRPP) => UMP (M00051)
- Pyrimidine ribonucleotide biosynthesis, UMP => UDP/UTP,CDP/CTP (M00052)
- Deoxyribonucleotide biosynthesis, ADP/GDP/CDP/UDP => dATP/dGTP/dCTP/dUTP (M00053)
